One subsystem of KBase model GCF_000763575.1, a genome-scale metabolic model of Thermoanaerobacter kivui: 4 reactions and 4 genes.
The model file names no subsystems; reactions are grouped by the subsystem or pathway that their identifiers have in BiGG, VMH, KEGG or MetaCyc, so a group may be only a fragment of its pathway.

- ATP + CoA + Pimelate -> PPi + AMP + H+ + Pimeloyl-CoA in the cytosol. 6-Carboxyhyxanoate:CoA ligase (AMP-forming) (EC 6.2.1.14), encoded by TKV_RS03580.
- L-Alanine + H+ + Pimeloyl-CoA -> CoA + CO2 + 8-Amino-7-oxononanoate in the cytosol. 6-Carboxyhexanoyl-CoA:L-alanine C-carboxyhexanoyltransferase (decarboxylating) (EC 2.3.1.47), encoded by TKV_RS03570.
- S-Adenosyl-L-methionine + 8-Amino-7-oxononanoate <-> 7-8-Diaminononanoate + S-Adenosyl-4-methylthio-2-oxobutanoate in the cytosol. S-Adenosyl-L-methionine:8-amino-7-oxononanoate aminotransferase (EC 2.6.1.62), encoded by TKV_RS03590.
- ATP + CO2 + 7-8-Diaminononanoate -> ADP + Phosphate + 3 H+ + Dethiobiotin in the cytosol. 7,8-Diaminononanoate:carbon-dioxide cyclo-ligase (EC 6.3.3.3), encoded by TKV_RS03585.

Subsystem: Biotin metabolism